One subsystem of output_pathwaytools_HS (PaulineGHG/aucomana), a genome-scale metabolic model of an organism or community that the file does not name: 4 reactions and 4 genes.

1. glutamate--putrescine ligase
   putrescine + L-glutamate + ATP => H+ + γ-glutamyl-L-putrescine + ADP + phosphate  (cytosol)
   Genes: CP000802_1_1405

2. gamma-glutamylputrescine oxidoreductase
   γ-glutamyl-L-putrescine + H2O + dioxygen => 4-(γ-L-glutamylamino)butanal + hydrogen peroxide + ammonium  (cytosol)
   Genes: CP000802_1_1409

3. gamma-glutamyl-gamma-aminobutyraldehyde dehydrogenase
   4-(γ-L-glutamylamino)butanal + NAD(P)+ + H2O => 2 H+ + 4-(γ-L-glutamylamino)butanoate + NAD(P)H  (cytosol)
   Genes: CP000802_1_1408

4. gamma-glutamyl-gamma-aminobutyrate hydrolase
   4-(γ-L-glutamylamino)butanoate + H2O => L-glutamate + 4-aminobutanoate  (cytosol)
   Genes: CP000802_1_1406

Subsystem: putrescine degradation II